One subsystem of Path2Models BMID000000140244, a genome-scale metabolic model of Rhodobacter sphaeroides (strain KD131 / KCTC 12085): 4 reactions and 5 genes.
The model assigns no subsystems; reactions are grouped by the KEGG pathway of their KEGG reaction, so a group may be only a fragment of its pathway. Arrows are two-way because the pipeline did not curate directions.

1. R08034, EC 1.12.7.2, 1.12.99.6, 1.2.7.1, 1.2.7.4, 1.2.99.2, 2.1.1.245
   2,4-Diamino-6-nitrotoluene ⇌ 2,4-Diamino-6-hydroxylaminotoluene  (intracellular)
   Genes: RSKD131_1192 or RSKD131_1194 or RSKD131_1827 or RSKD131_1828
   KEGG R08034

2. R08042, EC 1.-.-.-
   H2O + 2-hydroxylamino-4,6-dinitrotoluene + 2 NAD(+) ⇌ 2 H(+) + 2 NADH(2-) + 2,4,6-trinitrotoluene  (intracellular)
   Genes: RSKD131_1162
   KEGG R08042

3. R08017, EC 1.-.-.-
   2 H(+) + 2 NADH(2-) + 2,4,6-trinitrotoluene ⇌ 4-hydroxylamino-2,6-dinitrotoluene + H2O + 2 NAD(+)  (intracellular)
   Genes: RSKD131_1162
   KEGG R08017

4. R08014, EC 1.-.-.-, 1.7.1.-
   2 H(+) + 2,4,6-trinitrotoluene + 2 NADPH ⇌ 4-hydroxylamino-2,6-dinitrotoluene + H2O + 2 NADP(+)  (intracellular)
   Genes: RSKD131_1162
   KEGG R08014

Genes: RSKD131_1192, RSKD131_1194, RSKD131_1827, RSKD131_1828, RSKD131_1162

Subsystem: Nitrotoluene degradation